One subsystem of AGORA2 Streptococcus mutans NLML8, a genome-scale metabolic model of Streptococcus mutans NLML8, version 2.01: 55 reactions and 44 genes.

1. Adenylate Kinase, EC 2.7.4.3
   AMP + ATP <=> 2 ADP  (cytosol)
   Genes: 857115.3.582_17.peg

2. adenylate kinase (dTTP)
   AMP + dTTP <=> ADP + dTDP  (cytosol)
   Genes: 857115.3.582_17.peg

3. Adentylate Kinase (GTP), EC 2.7.4.10, 2.7.4.4
   AMP + GTP <=> ADP + GDP  (cytosol)
   Genes: 857115.3.582_17.peg

4. Adenylate Cyclase, EC 4.6.1.1
   ATP => 3,5-cyclic AMP(1-) + Diphosphate  (cytosol)
   Genes: (I6L88_RS04170 or SMU88_RS00560) or (SMU88_RS00560 or I6L88_RS04170)

5. ADPribose Diphosphatase, EC 3.6.1.13
   ADPribose + H2O => AMP + 2 H+ + alpha-D-Ribose 5-phosphate  (cytosol)
   Genes: SMU88_RS02685 or SMU88_RS08280

6. Adenylosuccinate Synthase, EC 6.3.4.4
   L-aspartate + GTP + IMP => N6-(1,2-Dicarboxyethyl)-AMP + GDP + 2 H+ + phosphate  (cytosol)
   Genes: 857115.3.1605.peg

7. 3, 5-Bisphosphate Nucleotidase, EC 3.1.3.7, 3.1.3.97
   H2O + adenosine 3,5-bismonophosphate(4-) => AMP + phosphate  (cytosol)

8. CTP Synthase (NH3), EC 6.3.4.2
   ATP + Ammonium + UTP => ADP + CTP + 2 H+ + phosphate  (cytosol)
   Genes: SMU88_RS06935 or (WP_002264885.1 or SMU88_RS02265)

9. adenylate kinase (CTP)
   AMP + CTP <=> ADP + CDP  (cytosol)
   Genes: 857115.3.582_17.peg

10. Cytidylate Kinase (CMP), EC 2.7.4.14, 2.7.4.25
   ATP + CMP <=> ADP + CDP  (cytosol)
   Genes: WP_002266688.1 or SMU88_RS04390

11. Ribonucleoside-Diphosphate Reductase (CDP), EC 1.17.4.1
   CDP + Reduced thioredoxin => dCDP + H2O + Oxidized thioredoxin  (cytosol)
   Genes: SMU88_RS03165 and SMU88_RS01015 and SMU88_RS03170

12. adenylate kinase (dCTP)
   AMP + dCTP <=> ADP + dCDP  (cytosol)
   Genes: 857115.3.582_17.peg

13. Cytidylate Kinase (dCMP), EC 2.7.4.13, 2.7.4.14, 2.7.4.25
   ATP + dCMP <=> ADP + dCDP  (cytosol)
   Genes: SMU88_RS04390 or WP_002266688.1

14. ribonucleoside-triphosphate reductase (CTP), EC 1.17.4.2
   CTP + Reduced thioredoxin => dCTP + H2O + Oxidized thioredoxin  (cytosol)
   Genes: SMU88_RS05670

15. ATPcytidine 5-Phosphotransferase, EC 2.7.1.213, 2.7.1.48
   ATP + Cytidine => ADP + CMP + H+  (cytosol)
   Genes: SMU88_RS03705 or udk

16. cytidine kinase (GTP), EC 2.7.1.213, 2.7.1.48
   Cytidine + GTP => CMP + GDP + H+  (cytosol)
   Genes: SMU88_RS03705 or udk

17. ITPcytidine 5-phosphotransferase, EC 2.7.4.14
   Cytidine + ITP(3-) => CMP + H+ + IDP(3-)  (cytosol)
   Genes: SMU88_RS04390 or WP_002266688.1

18. UTPcytidine 5-phosphotransferase, EC 2.7.1.48
   Cytidine + UTP => CMP + H+ + UDP  (cytosol)
   Genes: SMU88_RS03705 or udk

19. Deoxyguanylate Kinase (dGMP:ATP), EC 2.7.4.12, 2.7.4.13, 2.7.4.8
   ATP + dGMP <=> ADP + dGDP  (cytosol)
   Genes: (SMU88_RS08035 or gmk) or (SMU88_RS08035 or gmk)

20. adenylate kinase (dGTP)
   AMP + dGTP <=> ADP + dGDP  (cytosol)
   Genes: 857115.3.582_17.peg

21. Deoxyuridine Kinase (ATP:Deoxyuridine), EC 2.7.1.145, 2.7.1.21
   ATP + Deoxyuridine => ADP + dUMP + H+  (cytosol)
   Genes: WP_002262254.1 or SMU88_RS04825

22. Thymidylate Synthase, EC 2.1.1.45
   dUMP + 5,10-Methylenetetrahydrofolate => 7,8-Dihydrofolate + dTMP  (cytosol)
   Genes: 857115.3.1187_20.peg

23. DTMP Kinase, EC 2.7.4.12, 2.7.4.13, 2.7.4.9
   ATP + dTMP => ADP + dTDP  (cytosol)
   Genes: WP_002262681.1 or SMU88_RS01230

24. ATP:dUMP Phosphotransferase, EC 3.2.1.18
   ATP + dUMP <=> ADP + dUDP  (cytosol)
   Genes: gmk or SMU88_RS08035

25. adenylate kinase (dUTP)
   AMP + dUTP <=> ADP + dUDP  (cytosol)
   Genes: 857115.3.582_17.peg

26. Deoxyuridine Phosphorylase, EC 2.4.2.1, 2.4.2.2, 2.4.2.3, 2.4.2.4
   Deoxyuridine + phosphate <=> 2-Deoxy-D-ribose 1-phosphate + uracil  (cytosol)
   Genes: (SMU88_RS06560 or SMU88_RS0109395 or SMU88_RS06570) or (SMU88_RS07305 or WP_002300360.1) or (WP_002264102.1 or WP_002265569.1)

27. IMP Dehydrogenase, EC 1.1.1.205
   H2O + IMP + NAD+ => H+ + NADH + Xanthosine 5-phosphate  (cytosol)
   Genes: 857115.3.898_19.peg

28. GMP Synthase, EC 6.3.5.2
   ATP + L-glutamine + H2O + Xanthosine 5-phosphate => AMP + L-glutamate + GMP + 2 H+ + Diphosphate  (cytosol)
   Genes: 857115.3.797_17.peg

29. Guanylate Kinase (GMP:ATP), EC 2.7.4.8
   ATP + GMP <=> ADP + GDP  (cytosol)
   Genes: (SMU88_RS08035 or gmk) or (gmk or SMU88_RS08035)

30. guanylate kinase (GMPdATP), EC 2.7.4.8
   dATP + GMP <=> dADP + GDP  (cytosol)
   Genes: gmk or SMU88_RS08035

31. adenylate kinase (dATP)
   AMP + dATP <=> ADP + dADP  (cytosol)
   Genes: 857115.3.582_17.peg

32. ATP:AMP Phosphotransferase Ec:2.7.4.11
   ATP + dAMP(2-) <=> ADP + dADP  (cytosol)
   Genes: SMU88_RS06490 or WP_002270885.1

33. 5-Nucleotidase (GMP), EC 3.1.3.5
   GMP + H2O => Guanosine + phosphate  (cytosol)
   Genes: SMU88_RS09280

34. Guanosine Aminohydrolase, EC 3.5.4.15
   Guanosine + H2O + H+ <=> Ammonium + xanthosine  (cytosol)
   Genes: WP_002300444.1 or SMU88_RS06735

35. Purine-Nucleoside Phosphorylase (Xanthosine), EC 2.4.2.-, 2.4.2.1
   phosphate + xanthosine <=> alpha-D-Ribose 1-phosphate + Xanthine  (cytosol)
   Genes: (SMU88_RS06560 or SMU88_RS0109395 or SMU88_RS06570) or (WP_002265569.1 or WP_002264102.1)

36. Purine-Nucleoside Phosphorylase (Adenosine), EC 2.4.2.1
   Adenosine + phosphate <=> Adenine + alpha-D-Ribose 1-phosphate  (cytosol)
   Genes: (SMU88_RS0109395 or SMU88_RS06560 or SMU88_RS06570) or (WP_002264102.1 or WP_002265569.1)

37. 5-Nucleotidase (XMP), EC 3.1.3.5
   H2O + Xanthosine 5-phosphate => phosphate + xanthosine  (cytosol)
   Genes: SMU88_RS09280

38. Inosine hydrolase, EC 3.2.2.8
   H2O + Inosine => Hypoxanthine + D-ribose  (cytosol)
   Genes: WP_002300754.1

39. ATP:nucleoside-phosphate phosphotransferase
   ATP + Nucleoside phosphate <=> ADP + Nucleoside diphosphate  (cytosol)
   Genes: SMU88_RS08035 or gmk

40. 5-Nucleotidase (dAMP), EC 3.1.3.5, 3.1.3.89
   dAMP(2-) + H2O => 2-deoxyadenosine + phosphate  (cytosol)
   Genes: SMU88_RS09280

41. Deoxyadenosine Deaminase, EC 3.5.4.4
   2-deoxyadenosine + H2O + H+ => Deoxyinosine + Ammonium  (cytosol)
   Genes: SMU88_RS04505 or WP_002267283.1

42. 5-Nucleotidase (AMP), EC 3.1.3.5
   AMP + H2O => Adenosine + phosphate  (cytosol)
   Genes: SMU88_RS09280

43. Adenosine Kinase, EC 2.7.1.20, 2.7.1.74
   Adenosine + ATP => ADP + AMP + H+  (cytosol)
   Genes: SMU88_RS03935 or WP_002313059.1

44. 5-Nucleotidase (dGMP), EC 3.1.3.5, 3.1.3.89
   dGMP + H2O => Deoxyguanosine + phosphate  (cytosol)
   Genes: SMU88_RS09280

45. Ribonucleoside-Diphosphate Reductase (ADP), EC 1.17.4.1
   ADP + Reduced thioredoxin => dADP + H2O + Oxidized thioredoxin  (cytosol)
   Genes: SMU88_RS01015 and SMU88_RS03170 and SMU88_RS03165

46. Ribonucleoside-Diphosphate Reductase (GDP), EC 1.17.4.1
   GDP + Reduced thioredoxin => dGDP + H2O + Oxidized thioredoxin  (cytosol)
   Genes: SMU88_RS03170 and SMU88_RS01015 and SMU88_RS03165

47. Ribonucleoside-Diphosphate Reductase (UDP), EC 1.17.4.1
   Reduced thioredoxin + UDP => dUDP + H2O + Oxidized thioredoxin  (cytosol)
   Genes: SMU88_RS03165 and SMU88_RS01015 and SMU88_RS03170

48. ribonucleoside-triphosphate reductase (ATP), EC 1.17.4.2
   ATP + Reduced thioredoxin => dATP + H2O + Oxidized thioredoxin  (cytosol)
   Genes: SMU88_RS05670

49. ribonucleoside-triphosphate reductase (GTP), EC 1.17.4.2
   GTP + Reduced thioredoxin => dGTP + H2O + Oxidized thioredoxin  (cytosol)
   Genes: SMU88_RS05670

50. Nucleoside triphosphate tripolyhydrolase, EC 3.1.5.1
   dGTP + H2O => Deoxyguanosine + triphosphate(5-)  (cytosol)
   Genes: SMU88_RS04275

51. adenylate kinase (Inorganic triphosphate), EC 2.7.4.3
   AMP + triphosphate(5-) <=> ADP + Diphosphate  (cytosol)
   Genes: SMU88_RS06490 or WP_002270885.1

52. ribonucleoside-triphosphate reductase (UTP), EC 1.17.4.2
   Reduced thioredoxin + UTP => dUTP + H2O + Oxidized thioredoxin  (cytosol)
   Genes: SMU88_RS05670

53. Thymidine Kinase (ATP:Thymidine), EC 2.7.1.145, 2.7.1.21
   ATP + Thymidine => ADP + dTMP + H+  (cytosol)
   Genes: SMU88_RS04825 or WP_002262254.1

54. UMP Kinase, EC 2.7.4.14, 2.7.4.22, 2.7.4.4
   ATP + UMP <=> ADP + UDP  (cytosol)
   Genes: (WP_002270885.1 or SMU88_RS06490) or (gmk or SMU88_RS08035)

55. Uridine triphosphate:AMP phosphotransferase, EC 2.7.4.10
   AMP + UTP <=> ADP + UDP  (cytosol)
   Genes: 857115.3.582_17.peg

Genes: 857115.3.582_17.peg, SMU88_RS06490, WP_002270885.1, I6L88_RS04170, SMU88_RS00560, SMU88_RS03935, WP_002313059.1, SMU88_RS02685, SMU88_RS08280, 857115.3.1605.peg, SMU88_RS06935, WP_002264885.1, SMU88_RS02265, SMU88_RS03705, udk, SMU88_RS04390, WP_002266688.1, SMU88_RS04505, WP_002267283.1, SMU88_RS08035, gmk, WP_002262681.1, SMU88_RS01230, WP_002262254.1, SMU88_RS04825, SMU88_RS06560, SMU88_RS0109395, SMU88_RS06570, SMU88_RS07305, WP_002300360.1, WP_002264102.1, WP_002265569.1, 857115.3.797_17.peg, 857115.3.898_19.peg, WP_002300754.1, SMU88_RS09280, SMU88_RS04275, SMU88_RS01015, SMU88_RS03170, SMU88_RS03165, SMU88_RS05670, 857115.3.1187_20.peg, WP_002300444.1, SMU88_RS06735

Subsystem: Nucleotide interconversion